SRR9205686.asm1 (Gibbons-Lab/2021_microbiome_course_data): Methionine Metabolism
Organism: an organism or community that the file does not name
31 reactions and 21 genes.
The model file names no subsystems; reactions are grouped by the subsystem or pathway that their identifiers have in BiGG, VMH, KEGG or MetaCyc, so a group may be only a fragment of its pathway.

1. Acireductone dioxygenase, EC 1.13.11.54
   1,2-Dihydroxy-5-(methylthio)pent-1-en-3-one + O2 → 4-Methylthio-2-oxobutanoate + Formate + H+  (cytosol)

2. Methionine transaminase, EC 2.6.1.5, 2.6.1.57
   4-Methylthio-2-oxobutanoate + L-Glutamate ⇌ 2-Oxoglutarate + H+ + L-Methionine  (cytosol)
   Genes: k141_56_26

3. Methionine adenosyltransferase, EC 2.5.1.6
   ATP + H2O + L-Methionine → S-Adenosyl-L-methionine + Phosphate + Diphosphate  (cytosol)
   Genes: k141_8_95

4. Cytosine 5 methyltransferase, EC 2.1.1.37
   S-Adenosyl-L-methionine + Cytosine ⇌ 5-Methylcytosine + S-Adenosyl-L-homocysteine + H+  (cytosol)
   Genes: k141_53_51

5. S-adenosylhomocysteine nucleosidase, EC 3.2.2.9
   S-Adenosyl-L-homocysteine + H2O → Adenine + S-Ribosyl-L-homocysteine  (cytosol)
   Genes: k141_27_46

6. S-ribosylhomocysteine cleavage enzyme, EC 4.4.1.21
   S-Ribosyl-L-homocysteine → 4,5-dihydroxy-2,3-pentanedione + L-Homocysteine  (cytosol)

7. Autoinducer-2 kinase
   ATP + 4,5-dihydroxy-2,3-pentanedione → ADP + (4S)-4-hydroxy-5-phosphonooxypentane-2,3-dione + H+  (cytosol)

8. Phospho-AI-2 isomerase
   (4S)-4-hydroxy-5-phosphonooxypentane-2,3-dione → 3-hydroxy-5-phosphonooxypentane-2,4-dione  (cytosol)
   Genes: k141_70_107

9. 3-hydroxy-2,4-pentadione 5-phosphate thiolase
   CoA + 3-hydroxy-5-phosphonooxypentane-2,4-dione → Acetyl-CoA + Dihydroxyacetone phosphate  (cytosol)
   Genes: k141_26_11

10. Homoserine O trans acetylase, EC 2.3.1.31
   Acetyl-CoA + L-Homoserine → O Acetyl L homoserine + CoA  (cytosol)
   Genes: k141_24_159 or k141_56_30

11. O acetylhomoserine  thiol  lyase, EC 2.5.1.49
   O Acetyl L homoserine + Methanethiol → Acetate + H+ + L-Methionine  (cytosol)
   Genes: k141_24_159 or (k141_17_37 and k141_24_159)

12. HCYSS2
   Acetate + H+ + L-Homocysteine + Sulfite + Oxidized thioredoxin → O Acetyl L homoserine + Reduced thioredoxin + Thiosulfate  (cytosol)
   Genes: k141_24_159

13. O acetylhomoserine  thiol  lyase, EC 2.5.1.49
   O Acetyl L homoserine + Hydrogen sulfide → Acetate + H+ + L-Homocysteine  (cytosol)
   Genes: k141_24_159

14. Metb1 (rev), EC 2.5.1.48
   O Acetyl L homoserine + L-Cysteine ⇌ Acetate + L-Cystathionine + H+  (cytosol)
   Genes: k141_24_159

15. Cystathionine g lyase, EC 4.4.1.1
   L-Cystathionine + H2O → 2-Oxobutanoate + L-Cysteine + Ammonium  (cytosol)
   Genes: k141_21_64 or k141_24_159

16. O-succinylhomoserine lyase (L-cysteine), EC 2.5.1.48
   L-Cysteine + O-Succinyl-L-homoserine → L-Cystathionine + H+ + Succinate  (cytosol)
   Genes: k141_21_64 or k141_24_159

17. Cystathionine b-lyase, EC 4.4.1.8
   L-Cystathionine + H2O → L-Homocysteine + Ammonium + Pyruvate  (cytosol)
   Genes: k141_21_63 or k141_21_64 or k141_24_159 or k141_33_30

18. Adenosylhomocysteinase, EC 3.3.1.1
   S-Adenosyl-L-homocysteine + H2O ⇌ Adenosine + L-Homocysteine  (cytosol)
   Genes: k141_70_262

19. Cystathionine beta synthase, EC 4.2.1.22
   L-Homocysteine + L-Serine → L-Cystathionine + H2O  (cytosol)
   Genes: k141_14_58

20. Homocysteine S-methyltransferase, EC 2.1.1.10
   S-Adenosyl-L-methionine + L-Homocysteine → S-Adenosyl-L-homocysteine + H+ + L-Methionine  (cytosol)
   Genes: k141_22_90 or k141_84_221

21. Methionine g lyase, EC 4.4.1.11
   H2O + L-Methionine → 2-Oxobutanoate + Methanethiol + Ammonium  (cytosol)
   Genes: k141_24_159

22. Methionine oxidation (spontaneous)
   Hydrogen peroxide + L-Methionine → H2O + L-Methionine Sulfoxide  (cytosol)
   Genes: none (spontaneous)

23. L-methionine-S-oxide reductase, EC 1.8.4.13, 1.8.4.14
   L-Methionine Sulfoxide + Reduced thioredoxin → H2O + L-Methionine + Oxidized thioredoxin  (cytosol)
   Genes: k141_22_71 or k141_47_75 or k141_56_125 or (k141_15_78 and k141_22_71) or (k141_15_78 and k141_56_125) or (k141_47_75 and k141_56_125)

24. Methionine oxidation 2 (spontaneous)
   Hydrogen peroxide + L-Methionine → H2O + L-methionine-R-sulfoxide  (cytosol)
   Genes: none (spontaneous)

25. L-methionine-R-sulfoxide reductase, EC 1.8.4.14
   L-methionine-R-sulfoxide + Reduced thioredoxin → H2O + L-Methionine + Oxidized thioredoxin  (cytosol)
   Genes: k141_22_71 or k141_47_75 or k141_56_125 or (k141_15_78 and k141_22_71) or (k141_15_78 and k141_56_125) or (k141_47_75 and k141_56_125)

26. MS_1
   L-Homocysteine + 5 Methyltetrahydropteroyltri L glutamate C25H36N8O12 ⇌ Tetrahydropteroyltri L glutamate C24H34N8O12 + L-Methionine  (cytosol)
   Genes: k141_9_161

27. Methionine synthase, EC 2.1.1.13
   5-Methyltetrahydrofolate + L-Homocysteine → H+ + L-Methionine + 5,6,7,8-Tetrahydrofolate  (cytosol)
   Genes: k141_22_90

28. O succinylhomoserine lyase  H2S, EC 2.5.1.-, 2.5.1.48
   Hydrogen sulfide + O-Succinyl-L-homoserine ⇌ L-Homocysteine + Succinate + H+  (cytosol)
   Genes: k141_24_159

29. O-succinylhomoserine lyase (H2S), EC 2.5.1.-, 2.5.1.48
   Hydrogen sulfide + O-Succinyl-L-homoserine ⇌ H+ + L-Homocysteine + Succinate  (cytosol)
   Genes: k141_24_159

30. Homoserine O-succinyltransferase, EC 2.3.1.46
   L-Homoserine + Succinyl-CoA → CoA + O-Succinyl-L-homoserine  (cytosol)
   Genes: k141_56_30

31. O succinylhomoserine lyase  elimination   reversible, EC 2.5.1.48, 4.2.99.9
   H2O + O-Succinyl-L-homoserine → 2-Oxobutanoate + H+ + Ammonium + Succinate  (cytosol)
   Genes: k141_24_159

Genes: k141_27_46, k141_70_262, k141_24_159, k141_17_37, k141_56_26, k141_21_64, k141_21_63, k141_33_30, k141_14_58, k141_53_51, k141_22_90, k141_84_221, k141_56_30, k141_8_95, k141_22_71, k141_47_75, k141_56_125, k141_15_78, k141_9_161, k141_70_107, k141_26_11